Gut microbiome atlas model msp_0385: Tryptophan metabolism
Organism: [Ruminococcaceae] bacterium D16 / Clostridiales bacterium Choco116 (metagenomic species pangenome msp_0385)
7 reactions.
The model file names no subsystems; reactions are grouped by the subsystem or pathway that their identifiers have in BiGG, VMH, KEGG or MetaCyc, so a group may be only a fragment of its pathway.

reaction | equation | compartment | EC | gene rule | PMID
rxn00729: N-Formylanthranilate amidohydrolase | H2O + Formylanthranilate ⇌ Formate + H+ + Anthranilate | cytosol | 3.5.1.9 | - | -
rxn01437: N-Formyl-L-kynurenine amidohydrolase | H2O + N-Formylkynurenine ⇌ Formate + H+ + L-Kynurenine | cytosol | 3.5.1.9 | - | -
rxn03362: Aryl-formylamine amidohydrolase | H2O + 5-Hydroxy-N-formylkynurenine ⇌ Formate + H+ + 5-Hydroxykynurenine | cytosol | 3.5.1.9 | - | -
rxn01937: Indole-3-acetaldehyde:NAD+ oxidoreductase | H2O + NAD + Indoleacetaldehyde → NADH + 2 H+ + Indoleacetate | cytosol | 1.2.1.3 | - | -
rxn02219: 3-Indoleacetonitrile aminohydrolase | 2 H2O + 3-Indoleacetonitrile ⇌ NH3 + Indoleacetate | cytosol | 3.5.5.1 | - | -
rxn02222: Indole-3-acetamide amidohydrolase | H2O + Indole-3-acetamide → NH3 + Indoleacetate | cytosol | 3.5.1.4 | - | -
rxn03354: 5-Hydroxyindoleacetaldehyde:NAD+ oxidoreductase | H2O + NAD + 5-Hydroxyindoleacetaldehyde → NADH + 2 H+ + 5-Hydroxyindoleacetate | cytosol | 1.2.1.3 | - | -